A KEGG organism pathway
Organism: Streptococcus suis SC070731 (serotype 2) (Prokaryotes > Bacteria > Bacilli > Streptococcus)
Projected from a reference pathway through KEGG orthologs, so not all of it need apply to this organism.

Genes:
* NJAUSS_1246: D-alanine-D-alanine ligase-related ATP-grasp enzyme [K01921; EC 6.3.2.4]
* NJAUSS_1671: alanine racemase [K01775; EC 5.1.1.1]
* NJAUSS_1244: UDP-N-acetylmuramyl pentapeptide synthase [K01929; EC 6.3.2.10]
* NJAUSS_1608: phospho-N-acetylmuramoyl-pentapeptide-transferase [K01000; EC 2.7.8.13]
* NJAUSS_0451: undecaprenyldiphospho-muramoylpentapeptide beta-N-acetylglucosaminyltransferase [K02563; EC 2.4.1.227]
* NJAUSS_0796: D-alanyl-D-alanine carboxypeptidase [K07260; EC 3.4.17.14]

Name of this pathway: Vancomycin resistance - Streptococcus suis SC070731 (serotype 2)
KEGG pathway ssus01502
Class: Human Diseases > Drug resistance: antimicrobial

Vancomycin (VCM) is a glycopeptide antibiotic agent that inhibits the synthesis of peptidolgycan in the production of bacterial cell walls. It is active in most Gram-positive bacteria and acts by binding to the D-Ala-D-Ala C-terminus of pentapeptide, thus blocking the addition of subunits to the peptidoglycan backbone. The resistance to VCM was first described among enterococci in the late 1980s in Europe. Subsequently, vancomycin-resistant enteococci (VRE) have been observed in many countries. The genes encoding resistance are carried on plasmids that can tranfer themselves from cell to cell and on tranponsons that can jump from plamids to the chromosome. Up to now, at least six resistance operon types are characterized, namely VanA, VanB, VanC, VanD, VanE and VanG. The VanA and VanB operons are detected on plasmids or in the chromosome, whereas the rest are found in the chromosome. In addition, Streptomyces, which is non-pathogenic, non-glycopeptide-producing actinomycete, also shows high-level resistance to VCM. In Streptomyces, novel genes (vanK and vanJ) are characterized with no counterparts found in the resistance clusters of pathogenic bacteria. The expression of vancomycin resistance pathway is induced by the VanS-VanR two component system, and D-Ala-D-Lac or D-Ala-D-Ser dipsipeptides are formed in place of D-Ala-D-Ala dipeptide. Thus, VCM cannot bind to pentadepsipeptide[D-Lac] or pentadepsipeptide[D-Ser]. The D-Ala-D-Lac variation shows high levels of resistance to VCM, especially in VanA type, wheras the D-Ala-D-Ser variation shows low levels of resistance. The modified pepidoglycan can interact with cross-linking enzymes (PBPs), thus cell wall is successfully formed.

Related pathways:
* Peptidoglycan biosynthesis
